One subsystem of Pseudomonas_aeruginosa_RSW8_SEED_model (liaochen1988/Source_code_for_Pseudomonas_Metabolomics_Paper), a genome-scale metabolic model of Pseudomonas aeruginosa: 6 reactions and 5 genes.
The model file names no subsystems; reactions are grouped by the subsystem or pathway that their identifiers have in BiGG, VMH, KEGG or MetaCyc, so a group may be only a fragment of its pathway.

1. catechol:oxygen 1,2-oxidoreductase, EC 1.13.11.1
   O2 + 3,4,6-Trichlorocatechol <=> 2 H+ + 2,3,5-Trichloro-cis,cis-muconate  (cytosol_0)
   Genes: fig|287.6647.peg.3028

2. cis 2 Chloro 4 carboxymethylenebut 2 en 1 4 olide cis trans isomerase, EC 5.2.1.10
   cis-2-Chlorodienelactone <=> trans-2-Chlorodienelactone  (cytosol_0)
   Genes: fig|287.6647.peg.3610 or fig|287.6647.peg.3062

3. 2,4-dichlorophenol,NADPH:oxygen oxidoreductase(6-hydroxylating), EC 1.14.13.20
   NADPH + O2 + H+ + 2,4-Dichlorophenol <=> H2O + NADP + 3,5-Dichlorocatechol  (cytosol_0)
   Genes: fig|287.6647.peg.3516 or fig|287.6647.peg.4202

4. 4 chlorophenol NADPH oxygen oxidoreductase 6 hydroxylating, EC 1.14.13.-, 1.14.13.20, 1.14.13.7
   NADPH + O2 + H+ + p-Chlorophenol <=> H2O + NADP + 4-Chlorocatechol  (cytosol_0)
   Genes: fig|287.6647.peg.4202 or fig|287.6647.peg.3516

5. rxn02969, EC 1.13.11.1
   O2 + 4-Chlorocatechol <=> 2 H+ + 3-Chloro-cis,cis-muconate  (cytosol_0)
   Genes: fig|287.6647.peg.3028

6. catechol:oxygen 1,2-oxidoreductase, EC 1.13.11.1
   O2 + 3-Chlorocatechol <=> 2 H+ + 2-Chloro-cis,cis-muconate  (cytosol_0)
   Genes: fig|287.6647.peg.3028

Subsystem: Chlorocyclohexane and chlorobenzene degradation